EMBL GEMs Lactobacillus hilgardii DSM 20176 ATCC 8290: Starch and sucrose metabolism
Organism: Lactobacillus hilgardii DSM 20176 ATCC 8290
3 reactions and 4 genes.
The model file names no subsystems; reactions are grouped by the subsystem or pathway that their identifiers have in BiGG, VMH, KEGG or MetaCyc, so a group may be only a fragment of its pathway.

- H2O + Cellobiose => 2 D-Glucose in the cytosol. Beta-glucosidase (EC 3.2.1.74), encoded by WP_003634928.1.
- H2O + Maltose => 2 D-Glucose in the cytosol. Alpha glucosidase (EC 3.2.1.20), encoded by WP_003634705.1 or WP_040472796.1.
- Maltose + Phosphate => D-Glucose + Beta D Glucose 1 phosphate in the cytosol. Maltose phosphorylase (EC 2.4.1.8), encoded by WP_003633670.1.